Transport, ABC system in an organism or community that the file does not name
Subsystem of SRR9206399.asm1 (Gibbons-Lab/2021_microbiome_course_data), a genome-scale metabolic model of an organism or community that the file does not name. It holds 7 reactions and 6 genes.
The model file names no subsystems; reactions are grouped by the subsystem or pathway that their identifiers have in BiGG, VMH, KEGG or MetaCyc, so a group may be only a fragment of its pathway.

1. GABA transport via ABC system  periplasm (4ABUTabcpp)
   4-Aminobutanoate [periplasm] + ATP [cytosol] + H2O [cytosol] → 4-Aminobutanoate [cytosol] + ADP [cytosol] + H+ [cytosol] + Phosphate [cytosol]
   Genes: k141_53_11

2. L Alaninylglutamate  LalaLglu  transport via ABC system  periplasm (ALAGLUabcpp)
   L-alanine-L-glutamate [periplasm] + ATP [cytosol] + H2O [cytosol] → L-alanine-L-glutamate [cytosol] + ADP [cytosol] + H+ [cytosol] + Phosphate [cytosol]
   Genes: k141_57_22

3. Carnosine transport via ABC system  periplasm (CARNabcpp)
   ATP [cytosol] + L-Carnosine [periplasm] + H2O [cytosol] → ADP [cytosol] + L-Carnosine [cytosol] + H+ [cytosol] + Phosphate [cytosol]
   Genes: k141_57_22

4. Phenylacetaldehyde transport via ABC system  periplasm (PACALtabcpp)
   ATP [cytosol] + H2O [cytosol] + Phenylacetaldehyde [periplasm] → ADP [cytosol] + H+ [cytosol] + Phenylacetaldehyde [cytosol] + Phosphate [cytosol]
   Genes: k141_49_87

5. Phenyl ethylamine transport via ABC system  periplasm (PEAtabcpp)
   ATP [cytosol] + H2O [cytosol] + Phenethylamine [periplasm] → ADP [cytosol] + H+ [cytosol] + Phenethylamine [cytosol] + Phosphate [cytosol]
   Genes: k141_49_87

6. Siroheme transport via ABC system  periplasm to cytosol (SHEME2abcpp)
   ATP [cytosol] + H2O [cytosol] + Siroheme [periplasm] → ADP [cytosol] + H+ [cytosol] + Phosphate [cytosol] + Siroheme [cytosol]
   Genes: k141_72_311 and k141_78_319

7. Urea transport via ABC system (periplasm) (UREAabcpp)
   ATP [cytosol] + H2O [cytosol] + Urea [periplasm] → ADP [cytosol] + H+ [cytosol] + Phosphate [cytosol] + Urea [cytosol]
   Genes: k141_10_136
   Rhea 32803, 32804; MetaNetX MNXR105155

Genes: k141_53_11, k141_57_22, k141_49_87, k141_72_311, k141_78_319, k141_10_136